Path2Models BMID000000142430: Aminobenzoate degradation
Organism: Helicobacter pylori OK310
1 reaction and 1 gene.
The model assigns no subsystems; reactions are grouped by the KEGG pathway of their KEGG reaction, so a group may be only a fragment of its pathway. Arrows are two-way because the pipeline did not curate directions.

- H2O + benzamide <=> NH4(+) + benzoate in the intracellular. Acylamide aminohydrolase (EC 3.5.1.13, 3.5.1.4, 3.5.5.1), encoded by HPOK310_0300.